Cardiolipin Biosynthesis CL(15:0/a-15:0/i-16:0/19:0) (SMP0300548)

Organism: Mus musculus
Category: Metabolite Pathway / Metabolic

Description:
Cardiolipin (CL) is an important component of the inner mitochondrial membrane where it constitutes about 20% of the total lipid composition. It is essential for the optimal function of numerous enzymes that are involved in mitochondrial energy metabolism (Wikipedia). Cardiolipin biosynthesis occurs mainly in the mitochondria, but there also exists an alternative synthesis route for CDP-diacylglycerol that takes place in the endoplasmic reticulum. This second route may supplement this pathway. All membrane-localized enzymes are coloured dark green in the image. First, dihydroxyacetone phosphate (or glycerone phosphate) from glycolysis is used by the cytosolic enzyme glycerol-3-phosphate dehydrogenase [NAD(+)] to synthesize sn-glycerol 3-phosphate. Second, the mitochondrial outer membrane enzyme glycerol-3-phosphate acyltransferase esterifies an acyl-group to the sn-1 position of sn-glycerol 3-phosphate to form 1-acyl-sn-glycerol 3-phosphate (lysophosphatidic acid or LPA). Third, the enzyme 1-acyl-sn-glycerol-3-phosphate acyltransferase converts LPA into phosphatidic acid (PA or 1,2-diacyl-sn-glycerol 3-phosphate) by esterifying an acyl-group to the sn-2 position of the glycerol backbone. PA is then transferred to the inner mitochondrial membrane to continue cardiolipin synthesis. Fourth, magnesium-dependent phosphatidate cytidylyltransferase catalyzes the conversion of PA into CDP-diacylglycerol. Fifth, CDP-diacylglycerol--glycerol-3-phosphate 3-phosphatidyltransferase synthesizes phosphatidylglycerophosphate (PGP). Sixth, phosphatidylglycerophosphatase and protein-tyrosine phosphatase dephosphorylates PGP to form phosphatidylglycerol (PG). Last, cardiolipin synthase catalyzes the synthesis of cardiolipin by transferring a phosphatidyl group from a second CDP-diacylglycerol to PG. It requires a divalent metal cation cofactor.

References:
PMID 3027100, PMID 3755721, PMID 3015943, PMID 1721057, PMID 16682971, PMID 16141072